One subsystem of 699036.5 (emmamglass/PATHGENN), a genome-scale metabolic model of Clostridioides difficile CF5: 7 reactions and 17 genes.
The model file names no subsystems; reactions are grouped by the subsystem or pathway that their identifiers have in BiGG, VMH, KEGG or MetaCyc, so a group may be only a fragment of its pathway.
The model names genes by KEGG entries, such as cdf:CD630_35900. These are probably homologs, not this organism's own genes.

- Carbamate + ATP ⇌ ADP + Carbamoylphosphate in the cytosol. ATP:carbamate phosphotransferase (EC 2.7.2.2), encoded by cdf:CD630_35900 or cdf:CD630_35880 or cdf:CD630_35910 or cdf:CD630_35890 or haxi:HAALTHF_04080n.
- Hydroxylamine + NADH + 2 H+ → H2O + NAD + NH3 in the cytosol. Hydroxylamine Reductase (Nadh) (EC 1.7.1.10, 1.7.99.1), encoded by cdf:CD630_21680.
- N2 + 16 H2O + 16 ATP + 8 Reducedferredoxin ⇌ H2 + 16 ADP + 16 Phosphate + 2 NH3 + 6 H+ + 8 Oxidizedferredoxin in the cytosol. reduced ferredoxin:dinitrogen oxidoreductase (ATP-hydrolysing) (EC 1.18.6.1), encoded by tsg:HLK68_07465 or mzi:HWN40_01995.
- 7 H+ + Nitrite + 6 Reducedferredoxin ⇌ 2 H2O + NH3 + 6 Oxidizedferredoxin in the cytosol. Ferredoxin--Nitrite Reductase (EC 1.7.7.1), encoded by cdf:CD630_24310.
- Ethylnitronate + O2 + H+ + FMNH2 ⇌ H2O + FMN + Acetaldehyde + Nitrite in the cytosol. ethylnitronate:oxygen 2-oxidoreductase (nitrite-forming) (EC 1.13.12.16), encoded by amij:EQM06_11510 or pdc:CDIF630_02349.
- Nitrite + 3 NADH + 4 H+ → NH4OH + H2O + 3 NAD in the cytosol. ammonium-hydroxide:NADP+ oxidoreductase (EC 1.7.1.4), encoded by fva:FV113G1_06790 or cia:BEN51_09555 or ctc:CTC_02521 or cbj:H04402_01403.
- R-CN + 2 H2O ⇌ NH3 + Carboxylic acid in the cytosol. Nitrile aminohydrolase (EC 3.5.5.1, 3.5.5.2, 3.5.5.5), encoded by lrs:PX52LOC_04805 or cdf:CD630_28420.

Subsystem: Nitrogen metabolism